AGORA2 Clostridium beijerinckii NCIMB 8052: Pyruvate metabolism
Organism: Clostridium beijerinckii NCIMB 8052
27 reactions and 44 genes.

1. aldehyde dehydrogenase (aminoacetaldehyde, nad[c]), EC 1.2.1.3
   Aminoacetaldehyde + H2O + NAD+ <-> Glycine + 2 H+ + NADH  (cytosol)
   Genes: g.689.peg.1637 or g.689.peg.5066
   MetaNetX MNXR27865

2. alcohol dehydrogenase (glycerol), EC 1.1.1.1
   D-Glyceraldehyde + H+ + NADH <-> Glycerol + NAD+  (cytosol)
   Genes: g.689.peg.2474 or g.689.peg.3274 or g.689.peg.3797
   MetaNetX MNXR68334

3. Isopropanol dehydrogenase, EC 1.1.1.80
   Isopropanol + NADP+ <-> Acetone + H+ + NADPH  (cytosol)

4. alcohol dehydrogenase (butanol), EC 1.1.1.-
   butanol + NAD+ <-> Butanal + H+ + NADH  (cytosol)
   Genes: (g.689.peg.1761 or g.689.peg.1508) and unknown gene
   MetaNetX MNXR15352

5. Dihydroxyacetone phosphotransferase, EC 2.7.1.121
   glycerone + Phosphoenolpyruvate -> Dihydroxyacetone phosphate + Pyruvate  (cytosol)
   Genes: g.689.peg.1719 or g.689.peg.1719 or g.689.peg.1957 or g.689.peg.1077
   MetaNetX MNXR1539

6. Methylglyoxal Synthase, EC 4.2.3.3
   Dihydroxyacetone phosphate -> methylglyoxal + phosphate  (cytosol)
   Genes: g.689.peg.1352
   Rhea 17940; KEGG R01016; MetaNetX MNXR101551

7. (S)-Lactaldehyde:NADP+ oxidoreductase, EC 1.1.1.283, 1.2.1.49
   (S)-lactaldehyde + NADP+ <-> H+ + methylglyoxal + NADPH  (cytosol)
   Genes: g.689.peg.3313
   MetaNetX MNXR8601

8. Lactoylglutathione Lyase, EC 4.4.1.5
   Reduced glutathione + methylglyoxal -> (R)-S-lactoylglutathionate(1-)  (cytosol)
   Genes: g.689.peg.1082
   Rhea 19072; KEGG R02530; MetaNetX MNXR100355

9. Hydroxyacylglutathione Hydrolase, EC 3.1.2.6
   H2O + (R)-S-lactoylglutathionate(1-) -> Reduced glutathione + H+ + D-lactate  (cytosol)
   Genes: g.689.peg.37
   Rhea 25248; KEGG R01736; MetaNetX MNXR100353

10. D-Lactate dehydrogenase irreversible, EC 1.1.2.4, 1.1.2.5
   2 Ferricytochrome c + D-lactate -> 2 Ferrocytochrome C + 2 H+ + Pyruvate  (cytosol)
   Genes: g.689.peg.392
   MetaNetX MNXR68632

11. D-Lactate Dehydrogenase, EC 1.1.1.28
   D-lactate + NAD+ <-> H+ + NADH + Pyruvate  (cytosol)
   Genes: g.689.peg.392 or g.689.peg.392
   Rhea 16372; KEGG R00704; MetaNetX MNXR101037

12. pyruvate formate lyase, EC 2.3.1.54
   CoA + Pyruvate -> Acetyl-CoA + Formate  (cytosol)
   Genes: (g.689.peg.535 or g.689.peg.3062 or g.689.peg.4676 or g.689.peg.314 or g.689.peg.2405) or (g.689.peg.4767 or g.689.peg.2968 or g.689.peg.3402 or g.689.peg.696)
   MetaNetX MNXR4175

13. acetaldehyde dehydrogenase (acetylating), EC 1.2.1.10
   Acetaldehyde + CoA + NAD+ <-> Acetyl-CoA + H+ + NADH  (cytosol)
   Genes: g.689.peg.2474
   MetaNetX MNXR353

14. Acetyl-CoA:carbon-dioxide ligase (ADP-forming), EC 6.4.1.2
   Acetyl-CoA + Carboxybiotin-carboxyl-carrier protein -> Holocarboxylase (biotin covalent bound to Lys residue of apoC) + Malonyl-CoA  (cytosol)
   Genes: g.689.peg.897 and g.689.peg.491
   MetaNetX MNXR48676

15. Pyruvate-flavodoxin oxidoreductase (EC 1.2.7.-), EC 1.2.7.1
   Acetyl-CoA + CO2 + Reduced ferredoxin <-> CoA + Oxidized ferredoxin + H+ + Pyruvate  (cytosol)
   Genes: g.689.peg.3603 or g.689.peg.789 or g.689.peg.1744
   MetaNetX MNXR84837

16. phosphotransacetylase, EC 2.3.1.8
   Acetyl-CoA + phosphate <-> Acetyl phosphate + CoA  (cytosol)
   Genes: g.689.peg.259
   MetaNetX MNXR4502

17. acetate kinase, EC 2.7.2.1
   Acetate + ATP <-> Acetyl phosphate + ADP  (cytosol)
   Genes: g.689.peg.933
   MetaNetX MNXR390

18. acylphosphatase (2), EC 3.6.1.7
   Acetyl phosphate + H2O -> Acetate + H+ + phosphate  (cytosol)
   Genes: g.689.peg.3709
   MetaNetX MNXR461

19. Pyrophosphate:acetate phosphotransferase
   Acetate + Diphosphate -> Acetyl phosphate + phosphate  (cytosol)
   Genes: g.689.peg.1784
   MetaNetX MNXR8294

20. D-lactate dehydrogenase, EC 1.1.2.4
   D-lactate + Ubiquinone-8 -> Pyruvate + Ubiquinol-8  (cytosol)
   Genes: g.689.peg.392
   MetaNetX MNXR69308

21. Lactaldehyde Dehydrogenase, EC 1.2.1.22
   H2O + (S)-lactaldehyde + NAD+ -> 2 H+ + L-lactate + NADH  (cytosol)
   Genes: g.689.peg.5128
   Rhea 14280; KEGG R01446; MetaNetX MNXR101018

22. S lactate acetaldehyde lyase formate forming
   L-lactate -> Acetaldehyde + Formate  (cytosol)
   Genes: g.689.peg.3442 or g.689.peg.2540 or g.689.peg.5137

23. L-Lactate dehydrogenase, irreversible
   2 Ferricytochrome c + L-lactate -> 2 Ferrocytochrome C + 2 H+ + Pyruvate  (cytosol)
   Genes: g.689.peg.97 or g.689.peg.3223 or g.689.peg.2588 or g.689.peg.4898

24. L-Lactate dehydrogenase (ubiquinone), EC 1.1.2.3
   L-lactate + Ubiquinone-8 -> Pyruvate + Ubiquinol-8  (cytosol)
   Genes: g.689.peg.4898 or g.689.peg.2588 or g.689.peg.3223 or g.689.peg.97
   MetaNetX MNXR55668

25. L-Lactate dehydrogenase (menaquinone), EC 1.1.2.3
   L-lactate + Menaquinone 8 -> Menaquinol 8 + Pyruvate  (cytosol)
   Genes: g.689.peg.4898 or g.689.peg.3223 or g.689.peg.2588 or g.689.peg.97
   MetaNetX MNXR69304

26. Lactaldehyde reductase (glycolaldehyde)
   glycolaldehyde + H+ + NADH <-> 1,2-Ethanediol + NAD+  (cytosol)
   Genes: g.689.peg.4631
   MetaNetX MNXR14888

27. Malic Enzyme (NADP), EC 1.1.1.40
   L-malate + NADP+ -> CO2 + NADPH + Pyruvate  (cytosol)
   Genes: g.689.peg.4778 or g.689.peg.3478
   Rhea 18256; KEGG R00216; MetaNetX MNXR101443

Genes: g.689.peg.1637, g.689.peg.5066, g.689.peg.2474, g.689.peg.897, g.689.peg.491, g.689.peg.933, g.689.peg.3709, g.689.peg.3274, g.689.peg.3797, g.689.peg.1761, g.689.peg.1508, g.689.peg.1719, g.689.peg.1957, g.689.peg.1077, g.689.peg.392, g.689.peg.37, g.689.peg.3442, g.689.peg.2540, g.689.peg.5137, g.689.peg.3313, g.689.peg.5128, g.689.peg.4631, g.689.peg.1082, g.689.peg.97, g.689.peg.3223, g.689.peg.2588, g.689.peg.4898, g.689.peg.4778, g.689.peg.3478, g.689.peg.1352, g.689.peg.535, g.689.peg.3062, g.689.peg.4676, g.689.peg.314, g.689.peg.2405, g.689.peg.4767, g.689.peg.2968, g.689.peg.3402, g.689.peg.696, g.689.peg.3603, g.689.peg.789, g.689.peg.1744, g.689.peg.1784, g.689.peg.259